Pathway: Monobactam biosynthesis - Listeria monocytogenes 08-5578 (serotype 1/2a)
KEGG pathway lmn00261
Organism: Listeria monocytogenes 08-5578 (serotype 1/2a) (Prokaryotes > Bacteria > Bacilli > Listeria)
The steps and any description are KEGG's general ones. This genome's genes are matched to them by orthology.
Class: Metabolism > Biosynthesis of other secondary metabolites

[Reactions]
- L-Aspartate => 4-Phospho-L-aspartate. ATP + L-Aspartate <=> ADP + 4-Phospho-L-aspartate (R00480, EC 2.7.2.4). Catalysed by aspartate kinase: LM5578_1308, LM5578_1577, LM5578_2573.
- Pyruvate + L-Aspartate 4-semialdehyde => (2S,4S)-4-Hydroxy-2,3,4,5-tetrahydrodipicolinate. L-Aspartate 4-semialdehyde + Pyruvate <=> (2S,4S)-4-Hydroxy-2,3,4,5-tetrahydrodipicolinate + H2O (R10147, EC 4.3.3.7). Catalysed by 4-hydroxy-tetrahydrodipicolinate synthase: dapA (LM5578_1576).
- (2S,4S)-4-Hydroxy-2,3,4,5-tetrahydrodipicolinate => 2,3,4,5-Tetrahydrodipicolinate. 2,3,4,5-Tetrahydrodipicolinate + NAD+ + H2O <=> (2S,4S)-4-Hydroxy-2,3,4,5-tetrahydrodipicolinate + NADH + H+ (R04198, EC 1.17.1.8). Catalysed by 4-hydroxy-tetrahydrodipicolinate reductase: dapB (LM5578_2108).
- (2S,4S)-4-Hydroxy-2,3,4,5-tetrahydrodipicolinate => 2,3,4,5-Tetrahydrodipicolinate. 2,3,4,5-Tetrahydrodipicolinate + NADP+ + H2O <=> (2S,4S)-4-Hydroxy-2,3,4,5-tetrahydrodipicolinate + NADPH + H+ (R04199, EC 1.17.1.8). Catalysed by 4-hydroxy-tetrahydrodipicolinate reductase: dapB.

[Other genes on the map]
- LM5578_1578: hypothetical protein [K00133; EC 1.2.1.11]
